One subsystem of Pichia pastoris genome-scale metabolic model (pkocabas80/iPichia2), a genome-scale metabolic model of Komagataella pastoris: 13 reactions and 12 genes.

1. methylglyoxal synthase, EC 4.2.3.3
   dihydroxyacetone phosphate → phosphate + methylglyoxal  (cytosol)

2. lactoylglutathione lyase, EC 4.4.1.5
   reduced glutathione + methylglyoxal → (r)-s-lactoylglutathione  (cytosol)
   Genes: PAS_chr4_0842

3. hydroxyacylglutathione hydrolase, EC 3.1.2.6
   H2O + (r)-s-lactoylglutathione → h+ + reduced glutathione + d-lactate  (cytosol)
   Genes: PAS_chr3_0783

4. D-lactate dehydrogenase, cytosolic/mitochondrial, EC 1.1.2.4
   2 ferricytochrome c [mitochondria] + d-lactate [cytosol] → 2 h+ [cytosol] + 2 ferrocytochrome c [mitochondria] + pyruvate [cytosol]
   Genes: PAS_chr3_1021 or PAS_chr3_0674

5. pyruvate carboxylase, EC 6.4.1.1
   ATP + pyruvate + bicarbonate → h+ + phosphate + ADP + oxaloacetate  (cytosol)
   Genes: PAS_chr2-2_0024

6. phosphoenolpyruvate carboxykinase, EC 4.1.1.49
   ATP + oxaloacetate → CO2 + ADP + phosphoenolpyruvate  (cytosol)
   Genes: PAS_FragB_0061

7. L-Lactaldehyde:NADP+ 1-oxidoreductase, EC 1.1.1.21
   h+ + NADPH + methylglyoxal → NADP+ + l-lactaldehyde  (cytosol)
   Genes: PAS_chr3_0744

8. malic enzyme (NADP), mitochondrial, EC 1.1.1.40
   NADP+ + l-malate → pyruvate + CO2 + NADPH  (mitochondria)
   Genes: PAS_chr3_0181

9. malate synthase, EC 2.3.3.9
   H2O + acetyl-coa + glyoxylate → CoA + l-malate + h+  (peroxisome)
   Genes: PAS_chr4_0191

10. malic enzyme (NAD), mitochondrial, EC 1.1.1.38
   nad+ + l-malate → pyruvate + CO2 + NADH  (mitochondria)
   Genes: PAS_chr3_0181

11. ATP:acetate adenylyltransferase, EC 6.2.1.1
   ATP + acetate ⇌ diphosphate + acetyl adenylate  (cytosol)
   Genes: PAS_chr2-1_0767 or PAS_chr3_0403
   Note: Included by getKEGGModelFromOrganism (without HMMs) Closed in the default model.

12. acetyl adenylate:CoA acetyltransferase, EC 6.2.1.1
   CoA + acetyl adenylate ⇌ AMP + acetyl-coa  (cytosol)
   Genes: PAS_chr2-1_0767 or PAS_chr3_0403
   Note: Included by getKEGGModelFromOrganism (without HMMs) Closed in the default model.

13. malate synthase, EC 2.3.3.9
   H2O + acetyl-coa + glyoxylate → h+ + CoA + l-malate  (cytosol)
   Genes: PAS_chr1-4_0459

Genes: PAS_chr3_0181, PAS_chr4_0842, PAS_chr3_0783, PAS_chr1-4_0459, PAS_chr4_0191, PAS_chr2-2_0024, PAS_FragB_0061, PAS_chr3_1021, PAS_chr3_0674, PAS_chr3_0744, PAS_chr2-1_0767, PAS_chr3_0403

Subsystem: Pyruvate metabolism